The Consensus Genome-Scale Metabolic Model of Kluyveromyces marxianus (LabFisUFV/KmarxianusEthanol): Pantothenate and CoA biosynthesis
Organism: Kluyveromyces marxianus
5 reactions and 6 genes.

reaction | equation | compartment | EC | gene rule | PMID
r_0974: ATP:pantothenate 4'-phosphotransferase | (R)-pantothenate + ATP + 2 H+ -> (R)-4-phosphopantothenic acid + ADP | cytoplasm | 2.7.1.33 | COBRAProtein141 [KLMA_10036] | -
r_0978: (R)-4'-Phosphopantothenate:L-cysteine ligase | (R)-4-phosphopantothenic acid + ATP + L-cysteine -> AMP + diphosphate + 4 H+ + N-[(R)-4-phosphonopantothenoyl]-L-cysteine | cytoplasm | 6.3.2.5 | COBRAProtein142 [KLMA_80113] | -
r_0977: N-[(R)-4'-Phosphopantothenoyl]-L-cysteine carboxy-lyase | H+ + N-[(R)-4-phosphonopantothenoyl]-L-cysteine -> carbon dioxide + pantetheine 4-phosphate | cytoplasm | 4.1.1.36 | COBRAProtein143 [KLMA_60162] or COBRAProtein957 [KLMA_30254] | -
r_0975: ATP:pantetheine-4'-phosphate adenylyltransferase | ATP + H+ + pantetheine 4-phosphate -> 3-dephospho-CoA + diphosphate | cytoplasm | 2.7.7.3 | COBRAProtein144 [KLMA_80200] | -
r_0971: ATP:dephospho-CoA 3'-phosphotransferase | 3-dephospho-CoA + ATP -> ADP + coenzyme A + H+ | cytoplasm | 2.7.1.24 | COBRAProtein145 [KLMA_50578] | -

Genes: COBRAProtein145, COBRAProtein141, COBRAProtein144, COBRAProtein143, COBRAProtein957, COBRAProtein142